Cardiolipin Biosynthesis CL(a-13:0/18:2(9Z,11Z)/i-20:0/24:0) (SMP0406868)

Organism: Mus musculus
Category: Metabolite Pathway / Metabolic

Summary
Cardiolipin (CL) is an important component of the inner mitochondrial membrane where it constitutes about 20% of the total lipid composition. It is essential for the optimal function of numerous enzymes that are involved in mitochondrial energy metabolism (Wikipedia). Cardiolipin biosynthesis occurs mainly in the mitochondria, but there also exists an alternative synthesis route for CDP-diacylglycerol that takes place in the endoplasmic reticulum. This second route may supplement this pathway. All membrane-localized enzymes are coloured dark green in the image. First, dihydroxyacetone phosphate (or glycerone phosphate) from glycolysis is used by the cytosolic enzyme glycerol-3-phosphate dehydrogenase [NAD(+)] to synthesize sn-glycerol 3-phosphate. Second, the mitochondrial outer membrane enzyme glycerol-3-phosphate acyltransferase esterifies an acyl-group to the sn-1 position of sn-glycerol 3-phosphate to form 1-acyl-sn-glycerol 3-phosphate (lysophosphatidic acid or LPA). Third, the enzyme 1-acyl-sn-glycerol-3-phosphate acyltransferase converts LPA into phosphatidic acid (PA or 1,2-diacyl-sn-glycerol 3-phosphate) by esterifying an acyl-group to the sn-2 position of the glycerol backbone. PA is then transferred to the inner mitochondrial membrane to continue cardiolipin synthesis. Fourth, magnesium-dependent phosphatidate cytidylyltransferase catalyzes the conversion of PA into CDP-diacylglycerol. Fifth, CDP-diacylglycerol--glycerol-3-phosphate 3-phosphatidyltransferase synthesizes phosphatidylglycerophosphate (PGP). Sixth, phosphatidylglycerophosphatase and protein-tyrosine phosphatase dephosphorylates PGP to form phosphatidylglycerol (PG). Last, cardiolipin synthase catalyzes the synthesis of cardiolipin by transferring a phosphatidyl group from a second CDP-diacylglycerol to PG. It requires a divalent metal cation cofactor.

Proteins
Glycerol-3-phosphate dehydrogenase [NAD(+)], cytoplasmic (Gpd1, P13707); Glycerol-3-phosphate dehydrogenase [NAD(+)], cytoplasmic (Gpd1, Q5DTS5); 1-Acyl-sn-glycerol-3-phosphate acyltransferase epsilon (Agpat5, Q9D1E8); 1-acyl-sn-glycerol-3-phosphate acyltransferase epsilon (Agpat5, Q8CGN6); Phosphatidate cytidylyltransferase 2 (Cds2, Q99L43); Phosphatidate cytidylyltransferase 2 (Cds2, Q6NSU1); CDP-diacylglycerol--glycerol-3-phosphate 3-phosphatidyltransferase, mitochondrial (Pgs1, Q8BHF7); CDP-diacylglycerol--glycerol-3-phosphate 3-phosphatidyltransferase, mitochondrial (Pgs1, Q8R4R7); Phosphatidylglycerophosphatase and protein-tyrosine phosphatase 1 (Ptpmt1, Q66GT5); Phosphatidylglycerophosphatase and protein-tyrosine phosphatase 1 (Ptpmt1, Q9D622); Glycerol-3-phosphate acyltransferase; Cardiolipin synthase

Genes in the diagram
Gpam, Crls1

Metabolites
(9Z,11Z)-Octadecadienoyl-CoA; Anteisotridecanoyl-CoA; CDP-DG(a-13:0/18:2(9Z,11Z)); Coenzyme A; Cytidine monophosphate; Cytidine triphosphate; Dihydroxyacetone phosphate; Glycerol 3-phosphate; Hydrogen Ion; LysoPA(a-13:0/0:0); NAD; NADH; PA(a-13:0/18:2(9Z,11Z)); PG(16:0/16:0); PGP(a-13:0/18:2(9Z,11Z)); Phosphate; Pyrophosphate; Water

Reactions among these elements
1. Dihydroxyacetone phosphate + NADH => Glycerol 3-phosphate + NAD; enzyme: Glycerol-3-phosphate dehydrogenase [NAD(+)], cytoplasmic (Gpd1)
2. Anteisotridecanoyl-CoA + Glycerol 3-phosphate => Coenzyme A + LysoPA(a-13:0/0:0); enzyme: Glycerol-3-phosphate acyltransferase
3. LysoPA(a-13:0/0:0) + (9Z,11Z)-Octadecadienoyl-CoA => PA(a-13:0/18:2(9Z,11Z)) + Coenzyme A; enzyme: 1-Acyl-sn-glycerol-3-phosphate acyltransferase epsilon
4. Cytidine triphosphate + PA(a-13:0/18:2(9Z,11Z)) => Pyrophosphate + CDP-DG(a-13:0/18:2(9Z,11Z)); enzyme: Phosphatidate cytidylyltransferase 2
5. CDP-DG(a-13:0/18:2(9Z,11Z)) + Glycerol 3-phosphate => PGP(a-13:0/18:2(9Z,11Z)) + Cytidine monophosphate; enzyme: CDP-diacylglycerol--glycerol-3-phosphate 3-phosphatidyltransferase, mitochondrial

References
PMID 3027100, PMID 3755721, PMID 3015943, PMID 1721057, PMID 16682971, PMID 16141072